modelBMS (matthiaskoenig/cyfluxviz-toolbox): Oxidative Phosphorylation
Organism: Escherichia coli str. K-12 substr. MG1655
52 reactions and 94 genes.

1. gamma-butyrobetainyl-CoA: carnitine CoA transferase, EC 2.8.3.21
   gamma-butyrobetainyl-CoA + L-Carnitine <=> L-Carnitinyl-CoA + gamma-butyrobetaine  (cytoplasm)
   Genes: caiB [b0038]

2. carnitine-CoA racemase, EC 5.1.1
   L-Carnitinyl-CoA <=> D-carnitinyl-CoA  (cytoplasm)
   Genes: caiD [b0036]

3. crotonobetainyl-CoA: carnitine CoA transferase, EC 2.8.3.21
   L-Carnitine + crotonobetainyl-CoA <=> L-Carnitinyl-CoA + crotonobetaine  (cytoplasm)
   Genes: caiB [b0038]

4. Carnityl-CoA dehydratse, EC 4.2.1.149
   L-Carnitinyl-CoA <=> H2O + crotonobetainyl-CoA  (cytoplasm)
   Genes: caiD [b0036]

5. Crotonobetaine-CoA Ligase
   ATP + Coenzyme A + crotonobetaine => ADP + Phosphate + crotonobetainyl-CoA  (cytoplasm)
   Genes: caiC [b0037]

6. Carnitine-CoA Ligase
   ATP + Coenzyme A + L-Carnitine => ADP + Phosphate + L-Carnitinyl-CoA  (cytoplasm)
   Genes: caiC [b0037]

7. D-Carnitine-CoA Ligase
   ATP + Coenzyme A + D-Carnitine => ADP + Phosphate + D-carnitinyl-CoA  (cytoplasm)
   Genes: caiC [b0037]

8. cytochrome oxidase bd (ubiquinol-8: 2 protons) (periplasm)
   2 H+ [cytoplasm] + 0.5 O2 [cytoplasm] + Ubiquinol-8 [cytoplasm] => H2O [cytoplasm] + 2 H+ [periplasm] + Ubiquinone-8 [cytoplasm]
   Genes: (appB [b0979] and appC [b0978]) or (cydA [b0733] and cydB [b0734])

9. cytochrome oxidase bo3 (ubiquinol-8: 4 protons) (periplasm)
   4 H+ [cytoplasm] + 0.5 O2 [cytoplasm] + Ubiquinol-8 [cytoplasm] => H2O [cytoplasm] + 4 H+ [periplasm] + Ubiquinone-8 [cytoplasm]
   Genes: cyoA [b0432] and cyoB [b0431] and cyoD [b0429] and cyoC [b0430]

10. formate dehydrogenase (quinone-8) (periplasm)
   2 H+ [cytoplasm] + Ubiquinone-8 [cytoplasm] + Formate [periplasm] => H+ [periplasm] + CO2 [cytoplasm] + Ubiquinol-8 [cytoplasm]
   Genes: (fdoG [b3894] and fdoI [b3892] and fdoH [b3893]) or (fdnI [b1476] and fdnG [b1474] and fdnH [b1475])

11. glycerol-3-phosphate dehydrogenase (ubiquinone-8)
   Ubiquinone-8 + Glycerol 3-phosphate => Ubiquinol-8 + Dihydroxyacetone phosphate  (cytoplasm)
   Genes: (glpB [b2242] and glpA [b2241] and glpC [b2243]) or (glpD [b3426])

12. Glucose dehydrogenase (ubiquinone-8 as acceptor) (periplasm)
   H2O [periplasm] + Ubiquinone-8 [cytoplasm] + D-Glucose [periplasm] => H+ [periplasm] + Ubiquinol-8 [cytoplasm] + D-Gluconate [periplasm]
   Genes: (yliI [b0837]) or (gcd [b0124])

13. hydrogenase (ubiquinone-8: 2 protons) (periplasm)
   2 H+ [cytoplasm] + Ubiquinone-8 [cytoplasm] + H2 [cytoplasm] => 2 H+ [periplasm] + Ubiquinol-8 [cytoplasm]
   Genes: (hyaC [b0974] and hyaA [b0972] and hyaB [b0973]) or (hycE [b2721] and hycC [b2723] and hycB [b2724] and hycD [b2722] and hycF [b2720] and hycG [b2719]) or (hybC [b2994] and hybO [b2997])

14. D-lactate dehydrogenase
   D-Lactate + Ubiquinone-8 => Pyruvate + Ubiquinol-8  (cytoplasm)
   Genes: dld [b2133]

15. pyruvate oxidase
   H2O + Pyruvate + Ubiquinone-8 => CO2 + Acetate + Ubiquinol-8  (cytoplasm)
   Genes: poxB [b0871]

16. L-Lactate dehydrogenase (ubiquinone), EC 1.1.2.3
   Ubiquinone-8 + L-Lactate => Pyruvate + Ubiquinol-8  (cytoplasm)
   Genes: lldD [b3605]

17. NADH dehydrogenase (ubiquinone-8 & 3 protons) (periplasm), EC 1.6.5.3
   4 H+ [cytoplasm] + Nicotinamide adenine dinucleotide - reduced [cytoplasm] + Ubiquinone-8 [cytoplasm] => 3 H+ [periplasm] + Nicotinamide adenine dinucleotide [cytoplasm] + Ubiquinol-8 [cytoplasm]
   Genes: nuoF [b2284] and nuoE [b2285] and nuoI [b2281] and nuoB [b2287] and nuoN [b2276] and nuoG [b2283] and nuoA [b2288] and nuoH [b2282] and nuoC [b2286] and nuoM [b2277] and nuoL [b2278] and nuoJ [b2280] and nuoK [b2279]

18. NADH dehydrogenase (ubiquinone-8 )
   H+ + Nicotinamide adenine dinucleotide - reduced + Ubiquinone-8 => Nicotinamide adenine dinucleotide + Ubiquinol-8  (cytoplasm)
   Genes: ndh [b1109]

19. NADPH Quinone Reductase (Ubiquinone-8)
   H+ + Nicotinamide adenine dinucleotide phosphate - reduced + Ubiquinone-8 => Nicotinamide adenine dinucleotide phosphate + Ubiquinol-8  (cytoplasm)
   Genes: mdaB [b3028]

20. NAD transhydrogenase, EC 1.6.1.1, 1.6.1.2, 1.6.1.3
   Nicotinamide adenine dinucleotide + Nicotinamide adenine dinucleotide phosphate - reduced => Nicotinamide adenine dinucleotide - reduced + Nicotinamide adenine dinucleotide phosphate  (cytoplasm)
   Genes: (sthA [b3962]) or (pntB [b1602] and pntA [b1603])

21. Nitrate reductase (Ubiquinol-8) (periplasm)
   2 H+ [cytoplasm] + Ubiquinol-8 [cytoplasm] + Nitrate [cytoplasm] => H2O [cytoplasm] + 2 H+ [periplasm] + Ubiquinone-8 [cytoplasm] + Nitrite [cytoplasm]
   Genes: (narH [b1225] and narJ [b1226] and narG [b1224] and narI [b1227]) or (narV [b1465] and narW [b1466] and narZ [b1468] and narY [b1467])

22. nitrite Reductase (NADH), EC 1.7.1.15, 1.7.1.4
   5 H+ + 3 Nicotinamide adenine dinucleotide - reduced + Nitrite => 2 H2O + 3 Nicotinamide adenine dinucleotide + Ammonium  (cytoplasm)
   Genes: nirB [b3365] and nirD [b3366]

23. polyphosphate kinase
   ATP + Diphosphate <=> ADP + Inorganic triphosphate  (cytoplasm)
   Genes: ppk [b2501]

24. polyphosphate kinase
   ATP + Phosphate <=> ADP + Diphosphate  (cytoplasm)
   Genes: ppk [b2501]

25. quinol monooxygenase (Ubiquinol-8)
   2 O2 + Ubiquinol-8 => 2 H+ + Ubiquinone-8 + 2 Superoxide anion  (cytoplasm)
   Genes: ygiN [b3029]

26. succinate dehydrogenase (irreversible)
   Ubiquinone-8 + Succinate => Fumarate + Ubiquinol-8  (cytoplasm)
   Genes: sdhD [b0722] and sdhC [b0721] and sdhA [b0723] and sdhB [b0724]

27. NAD(P) transhydrogenase (periplasm), EC 1.6.1.1
   2 H+ [periplasm] + Nicotinamide adenine dinucleotide - reduced [cytoplasm] + Nicotinamide adenine dinucleotide phosphate [cytoplasm] => 2 H+ [cytoplasm] + Nicotinamide adenine dinucleotide [cytoplasm] + Nicotinamide adenine dinucleotide phosphate - reduced [cytoplasm]
   Genes: pntB [b1602] and pntA [b1603]

28. thioredoxin reductase (NADPH), EC 1.6.4.5, 1.8.1.9
   H+ + Nicotinamide adenine dinucleotide phosphate - reduced + Oxidized thioredoxin => Nicotinamide adenine dinucleotide phosphate + Reduced thioredoxin  (cytoplasm)
   Genes: (trxA [b3781]) and (trxB [b0888]) or (trxB [b0888]) and (trxC [b2582])

29. ATP synthase (four protons for one ATP) (periplasm), EC 3.6.3.14
   ADP [cytoplasm] + Phosphate [cytoplasm] + 4 H+ [periplasm] <=> ATP [cytoplasm] + H2O [cytoplasm] + 3 H+ [cytoplasm]
   Genes: (atpI [b3739]) and (atpE [b3737] and atpF [b3736] and atpB [b3738]) and (atpH [b3735] and atpA [b3734] and atpG [b3733] and atpD [b3732] and atpC [b3731]) or (atpE [b3737] and atpF [b3736] and atpB [b3738]) and (atpH [b3735] and atpA [b3734] and atpG [b3733] and atpD [b3732] and atpC [b3731])

30. cytochrome oxidase bd (menaquinol-8: 2 protons) (periplasm)
   2 H+ [cytoplasm] + 0.5 O2 [cytoplasm] + Menaquinol 8 [cytoplasm] => H2O [cytoplasm] + 2 H+ [periplasm] + Menaquinone 8 [cytoplasm]
   Genes: appB [b0979] and appC [b0978]

31. Formate Dehydrogenase (menaquinone-8) (periplasm)
   2 H+ [cytoplasm] + Menaquinone 8 [cytoplasm] + Formate [periplasm] => H+ [periplasm] + CO2 [cytoplasm] + Menaquinol 8 [cytoplasm]
   Genes: (fdnI [b1476] and fdnG [b1474] and fdnH [b1475]) or (fdoG [b3894] and fdoI [b3892] and fdoH [b3893])

32. Dimethyl sulfoxide reductase (Menaquinol 8)
   Menaquinol 8 + Dimethyl sulfoxide => H2O + Menaquinone 8 + Dimethyl sulfide  (cytoplasm)
   Genes: (dmsA [b0894] and dmsC [b0896] and dmsB [b0895]) or (ynfG [b1589] and ynfE [b1587] and ynfH [b1590] and ynfF [b1588])

33. glycerol-3-phosphate dehydrogenase (menaquinone-8)
   Menaquinone 8 + Glycerol 3-phosphate => Menaquinol 8 + Dihydroxyacetone phosphate  (cytoplasm)
   Genes: glpB [b2242] and glpA [b2241] and glpC [b2243]

34. Dimethyl sulfoxide reductase (Menaquinol 8) (periplasm)
   Menaquinol 8 [cytoplasm] + Dimethyl sulfoxide [periplasm] => H2O [periplasm] + Menaquinone 8 [cytoplasm] + Dimethyl sulfide [periplasm]
   Genes: torY [b1873] and torZ [b1872]

35. Hydrogenase (menaquinone8: 2 protons) (periplasm)
   2 H+ [cytoplasm] + Menaquinone 8 [cytoplasm] + H2 [cytoplasm] => 2 H+ [periplasm] + Menaquinol 8 [cytoplasm]
   Genes: (hyaC [b0974] and hyaA [b0972] and hyaB [b0973]) or (hybC [b2994] and hybO [b2997])

36. Nitrate reductase (Menaquinol-8) (periplasm)
   2 H+ [cytoplasm] + Menaquinol 8 [cytoplasm] + Nitrate [cytoplasm] => H2O [cytoplasm] + 2 H+ [periplasm] + Menaquinone 8 [cytoplasm] + Nitrite [cytoplasm]
   Genes: (narH [b1225] and narJ [b1226] and narG [b1224] and narI [b1227]) or (narV [b1465] and narW [b1466] and narZ [b1468] and narY [b1467])

37. L-Lactate dehydrogenase (menaquinone), EC 1.1.2.3
   Menaquinone 8 + L-Lactate => Pyruvate + Menaquinol 8  (cytoplasm)
   Genes: lldD [b3605]

38. quinol monooxygenase (menaquinol 8)
   2 O2 + Menaquinol 8 => 2 H+ + Menaquinone 8 + 2 Superoxide anion  (cytoplasm)
   Genes: ygiN [b3029]

39. NADH dehydrogenase (menaquinone-8 & 0 protons)
   H+ + Nicotinamide adenine dinucleotide - reduced + Menaquinone 8 => Nicotinamide adenine dinucleotide + Menaquinol 8  (cytoplasm)
   Genes: ndh [b1109]

40. Trimethylamine N-oxide reductase (menaquinol 8)
   H+ + Menaquinol 8 + Trimethylamine N-oxide => H2O + Menaquinone 8 + trimethylamine  (cytoplasm)
   Genes: (dmsA [b0894] and dmsC [b0896] and dmsB [b0895]) or (ynfG [b1589] and ynfE [b1587] and ynfH [b1590] and ynfF [b1588])

41. NADH dehydrogenase (menaquinone-8 & 3 protons) (periplasm), EC 1.6.5.3
   4 H+ [cytoplasm] + Nicotinamide adenine dinucleotide - reduced [cytoplasm] + Menaquinone 8 [cytoplasm] => 3 H+ [periplasm] + Nicotinamide adenine dinucleotide [cytoplasm] + Menaquinol 8 [cytoplasm]
   Genes: nuoF [b2284] and nuoE [b2285] and nuoI [b2281] and nuoB [b2287] and nuoN [b2276] and nuoG [b2283] and nuoA [b2288] and nuoH [b2282] and nuoC [b2286] and nuoM [b2277] and nuoL [b2278] and nuoJ [b2280] and nuoK [b2279]

42. Trimethylamine N-oxide reductase (menaquinol 8) (periplasm)
   H+ [periplasm] + Menaquinol 8 [cytoplasm] + Trimethylamine N-oxide [periplasm] => H2O [periplasm] + Menaquinone 8 [cytoplasm] + trimethylamine [periplasm]
   Genes: (torA [b0997] and torC [b0996]) or (torY [b1873] and torZ [b1872])

43. NADPH Quinone Reductase (Menaquinone-8)
   H+ + Nicotinamide adenine dinucleotide phosphate - reduced + Menaquinone 8 => Nicotinamide adenine dinucleotide phosphate + Menaquinol 8  (cytoplasm)
   Genes: mdaB [b3028]

44. Dimethyl sulfoxide reductase (Demethylmenaquinol 8)
   2-Demethylmenaquinol 8 + Dimethyl sulfoxide => H2O + Dimethyl sulfide + 2-Demethylmenaquinone 8  (cytoplasm)
   Genes: dmsA [b0894] and dmsC [b0896] and dmsB [b0895]

45. glycerol-3-phosphate dehydrogenase (demethylmenaquinone-8), EC 1.1.99.5
   2-Demethylmenaquinone 8 + Glycerol 3-phosphate => 2-Demethylmenaquinol 8 + Dihydroxyacetone phosphate  (cytoplasm)
   Genes: glpB [b2242] and glpA [b2241] and glpC [b2243]

46. Dimethyl sulfoxide reductase (Demethylmenaquinol 8) (periplasm)
   2-Demethylmenaquinol 8 [cytoplasm] + Dimethyl sulfoxide [periplasm] => H2O [periplasm] + Dimethyl sulfide [periplasm] + 2-Demethylmenaquinone 8 [cytoplasm]
   Genes: torY [b1873] and torZ [b1872]

47. Hydrogenase (Demethylmenaquinone-8: 2 protons) (periplasm), EC 1.18.99.1
   2 H+ [cytoplasm] + 2-Demethylmenaquinone 8 [cytoplasm] + H2 [cytoplasm] => 2 H+ [periplasm] + 2-Demethylmenaquinol 8 [cytoplasm]
   Genes: (hyaC [b0974] and hyaA [b0972] and hyaB [b0973]) or (hybC [b2994] and hybO [b2997])

48. Trimethylamine N-oxide reductase (demethylmenaquinol 8)
   H+ + 2-Demethylmenaquinol 8 + Trimethylamine N-oxide => H2O + 2-Demethylmenaquinone 8 + trimethylamine  (cytoplasm)
   Genes: dmsA [b0894] and dmsC [b0896] and dmsB [b0895]

49. NADH dehydrogenase (demethylmenaquinone-8 & 3 protons) (periplasm), EC 1.6.5.3
   4 H+ [cytoplasm] + Nicotinamide adenine dinucleotide - reduced [cytoplasm] + 2-Demethylmenaquinone 8 [cytoplasm] => 3 H+ [periplasm] + Nicotinamide adenine dinucleotide [cytoplasm] + 2-Demethylmenaquinol 8 [cytoplasm]
   Genes: nuoF [b2284] and nuoE [b2285] and nuoI [b2281] and nuoB [b2287] and nuoN [b2276] and nuoG [b2283] and nuoA [b2288] and nuoH [b2282] and nuoC [b2286] and nuoM [b2277] and nuoL [b2278] and nuoJ [b2280] and nuoK [b2279]

50. Trimethylamine N-oxide reductase (demethylmenaquinol 8) (periplasm)
   H+ [periplasm] + 2-Demethylmenaquinol 8 [cytoplasm] + Trimethylamine N-oxide [periplasm] => H2O [periplasm] + 2-Demethylmenaquinone 8 [cytoplasm] + trimethylamine [periplasm]
   Genes: (torA [b0997] and torC [b0996]) or (torY [b1873] and torZ [b1872])

51. NADH dehydrogenase (demethylmenaquinone-8 & 0 protons)
   H+ + Nicotinamide adenine dinucleotide - reduced + 2-Demethylmenaquinone 8 => Nicotinamide adenine dinucleotide + 2-Demethylmenaquinol 8  (cytoplasm)
   Genes: ndh [b1109]

52. NADPH Quinone Reductase (2-Demethylmenaquinone-8)
   H+ + Nicotinamide adenine dinucleotide phosphate - reduced + 2-Demethylmenaquinone 8 => Nicotinamide adenine dinucleotide phosphate + 2-Demethylmenaquinol 8  (cytoplasm)
   Genes: mdaB [b3028]

Genes: caiB, caiC, caiD, appB, appC, cydA, cydB, cyoA, cyoB, cyoD, cyoC, dmsA, dmsC, dmsB, ynfG, ynfE, ynfH, ynfF, torY, torZ, fdoG, fdoI, fdoH, fdnI, fdnG, fdnH, glpB, glpA, glpC, glpD, yliI, gcd, hyaC, hyaA, hyaB, hycE, hycC, hycB, hycD, hycF, hycG, hybC, hybO, dld, lldD, ndh, nuoF, nuoE, nuoI, nuoB, nuoN, nuoG, nuoA, nuoH, nuoC, nuoM, nuoL, nuoJ, nuoK, mdaB, sthA, pntB, pntA, narH, narJ, narG, narI, narV, narW, narZ, narY, nirB, nirD, poxB, ppk, ygiN, sdhD, sdhC, sdhA, sdhB, torA, torC, trxA, trxB, trxC, atpI, atpE, atpF, atpB, atpH, atpA, atpG, atpD, atpC